Achromobacter xylosoxidans JMCD_G1432 (cristalzucsd/Achromobacter_xylosoxidans): Pyruvate metabolism
Organism: Achromobacter xylosoxidans
10 reactions and 14 genes.
The model file names no subsystems; reactions are grouped by the subsystem or pathway that their identifiers have in BiGG, VMH, KEGG or MetaCyc, so a group may be only a fragment of its pathway.

reaction | equation | compartment | EC | gene rule | PMID
ACS: Acetyl-CoA synthetase | Acetate + ATP + CoA -> Acetyl-CoA + Diphosphate + AMP | cytoplasm | 6.2.1.1 | fig|222.466.peg.6733 or fig|222.466.peg.6693 or fig|222.466.peg.6585 or fig|222.466.peg.5771 | -
ACALD: Acetaldehyde dehydrogenase (acetylating) | NAD+ + CoA + Acetaldehyde <-> H+ + Acetyl-CoA + NADH | cytoplasm | 1.2.1.10 | fig|222.466.peg.1070 | -
PTAr: Phosphotransacetylase | Acetyl-CoA + Phosphate <-> Acetyl phosphate + CoA | cytoplasm | 2.3.1.8 | fig|222.466.peg.6665 or fig|222.466.peg.2344 or fig|222.466.peg.2530 or fig|222.466.peg.6665 or fig|222.466.peg.2344 or fig|222.466.peg.2530 | -
ACKr: Acetate kinase | Acetate + ATP <-> Acetyl phosphate + ADP | cytoplasm | 2.7.2.15, 2.7.2.1 | fig|222.466.peg.2544 or fig|222.466.peg.2544 | -
POR5: Pyruvate synthase | 2 Flavodoxin semi oxidized + Pyruvate + CoA <-> 2 Flavodoxin reduced + H+ + Acetyl-CoA + CO2 | cytoplasm | - | - | -
ALCD2x: Alcohol dehydrogenase (ethanol) | NAD+ + Ethanol <-> H+ + NADH + Acetaldehyde | cytoplasm | 1.1.1.71, 1.1.1.1 | fig|222.466.peg.1070 or fig|222.466.peg.2637 or fig|222.466.peg.5075 | -
OAADC: Oxaloacetate decarboxylase | H+ + Oxaloacetate -> Pyruvate + CO2 | cytoplasm | 4.1.1.3, 1.1.1.38, 1.1.1.40 | fig|222.466.peg.2798 | -
PFL: Pyruvate formate lyase | Pyruvate + CoA -> Acetyl-CoA + Formate | cytoplasm | 2.3.1.54 | - | -
FHL: Formate-hydrogen lyase | H+ + Formate -> Hydrogen + CO2 | cytoplasm | - | fig|222.466.peg.6869 | - Closed in the default model.
LDH_D: D-lactate dehydrogenase | NAD+ + D-Lactate <-> H+ + Pyruvate + NADH | cytoplasm | 1.1.1.28 | fig|222.466.peg.5753 | -

Genes: fig|222.466.peg.1070, fig|222.466.peg.6733, fig|222.466.peg.6693, fig|222.466.peg.6585, fig|222.466.peg.5771, fig|222.466.peg.6665, fig|222.466.peg.2344, fig|222.466.peg.2530, fig|222.466.peg.2544, fig|222.466.peg.2637, fig|222.466.peg.5075, fig|222.466.peg.2798, fig|222.466.peg.6869, fig|222.466.peg.5753